# Ribosome - Pseudoalteromonas sp. Bsw20308
KEGG pathway pbw03010
Organism: Pseudoalteromonas sp. Bsw20308 (Prokaryotes > Bacteria > other Gammaproteobacteria > Pseudoalteromonas)
Projected from a reference pathway through KEGG orthologs, so not all of it need apply to this organism.
Class: Genetic Information Processing > Translation

Genes:
rpsA (D172_009175): 30S ribosomal protein S1 [K02945]
D172_012675: 30S ribosomal protein S2 [K02967]
D172_001070: 30S ribosomal protein S3 [K02982]
D172_016195: 30S ribosomal protein S4 [K02986]
D172_016230: 30S ribosomal protein S5 [K02988]
rpsF (D172_003910): 30S ribosomal protein S6 [K02990]
D172_001635: 30S ribosomal protein S7 [K02992]
D172_016245: 30S ribosomal protein S8 [K02994]
D172_003510: 30S ribosomal protein S9 [K02996]
rpsJ (D172_001035): 30S ribosomal protein S10 [K02946]
D172_016200: 30S ribosomal protein S11 [K02948]
D172_001630: 30S ribosomal protein S12 [K02950]
D172_016205: 30S ribosomal protein S13 [K02952]
rpsN (D172_016250): 30S ribosomal protein S14 [K02954]
D172_012400: 30S ribosomal protein S15 [K02956]
rpsP (D172_005580): 30S ribosomal protein S16 [K02959]
D172_001085: 30S ribosomal protein S17 [K02961]
rpsR (D172_003920): 30S ribosomal protein S18 [K02963]
D172_001060: 30S ribosomal protein S19 [K02965]
D172_005445: 30S ribosomal protein S20 [K02968]
rpsU (D172_002180): 30S ribosomal protein S21 [K02970]
D172_001605: 50S ribosomal protein L1 [K02863]
D172_001055: 50S ribosomal protein L2 [K02886]
D172_001040: 50S ribosomal protein L3 [K02906]
rplD (D172_001045): 50S ribosomal protein L4 [K02926]
D172_016255: 50S ribosomal protein L5 [K02931]
D172_016240: 50S ribosomal protein L6 [K02933]
rplL (D172_001615): 50S ribosomal protein L7/L12 [K02935]
D172_017895: hypothetical protein [K02935]
rplI (D172_003925): 50S ribosomal protein L9 [K02939]
D172_001610: 50S ribosomal protein L10 [K02864]
D172_001600: 50S ribosomal protein L11 [K02867]
D172_003505: 50S ribosomal protein L13 [K02871]
D172_016265: 50S ribosomal protein L14 [K02874]
D172_016220: 50S ribosomal protein L15 [K02876]
D172_001075: 50S ribosomal protein L16 [K02878]
rplQ (D172_016185): 50S ribosomal protein L17 [K02879]
D172_016235: 50S ribosomal protein L18 [K02881]
D172_005595: 50S ribosomal protein L19 [K02884]
rplT (D172_009570): 50S ribosomal protein L20 [K02887]
rplU (D172_002410): 50S ribosomal protein L21 [K02888]
D172_001065: 50S ribosomal protein L22 [K02890]
rplW (D172_001050): 50S ribosomal protein L23 [K02892]
rplX (D172_016260): 50S ribosomal protein L24 [K02895]
D172_011955: 50S ribosomal protein L25 [K02897]
rpmA (D172_002415): 50S ribosomal protein L27 [K02899]
rpmB (D172_002455): 50S ribosomal protein L28 [K02902]
D172_001080: 50S ribosomal protein L29 [K02904]
rpmD (D172_016225): 50S ribosomal protein L30 [K02907]
rpmE (D172_015895): 50S ribosomal protein L31 [K02909]
D172_019225: 50S ribosomal protein L31 [K02909]
rpmF (D172_007025): 50S ribosomal protein L32 [K02911]
rpmG (D172_002460): 50S ribosomal protein L33 [K02913]
rpmH (D172_000180): 50S ribosomal protein L34 [K02914]
D172_009575: 50S ribosomal protein L35 [K02916]
rpmJ (D172_016210): 50S ribosomal protein L36 [K02919]
rpmJ (D172_019220): 50S ribosomal protein L36 [K02919]
D172_000325: 16S ribosomal RNA [K01977]
D172_000010: 16S ribosomal RNA [K01977]
D172_021110: 16S ribosomal RNA [K01977]
D172_000885: 16S ribosomal RNA [K01977]
D172_006420: 16S ribosomal RNA [K01977]
D172_017250: 16S ribosomal RNA [K01977]
D172_014265: 16S ribosomal RNA [K01977]
D172_016180: 16S ribosomal RNA [K01977]
D172_017255: 23S ribosomal RNA [K01980]
D172_000890: 23S ribosomal RNA [K01980]
D172_000005: 23S ribosomal RNA [K01980]
D172_014260: 23S ribosomal RNA [K01980]
D172_016175: 23S ribosomal RNA [K01980]
D172_017240: 23S ribosomal RNA [K01980]
D172_021115: 23S ribosomal RNA [K01980]
D172_006425: 23S ribosomal RNA [K01980]
D172_000330: 23S ribosomal RNA [K01980]
D172_000895: 5S ribosomal RNA [K01985]
D172_006430: 5S ribosomal RNA [K01985]
D172_016170: 5S ribosomal RNA [K01985]
D172_017235: 5S ribosomal RNA [K01985]
D172_017260: 5S ribosomal RNA [K01985]
D172_000335: 5S ribosomal RNA [K01985]
D172_014245: 5S ribosomal RNA [K01985]
D172_014250: 5S ribosomal RNA [K01985]
D172_014255: 5S ribosomal RNA [K01985]
